Drug metabolism in Homo sapiens
Subsystem of Neurona_GABA_Angarita2024 (gibbslab/GSMs), a genome-scale metabolic model of Homo sapiens. It holds 61 reactions and 7 genes.

reaction | equation | compartment | EC | gene rule | PMID
oxidation of AM1c to AM1Ac in hepatocytes (alternative mechanism) | Oxygen + AM1c (cyclosporine) => H2O + H+ + AM1Ac (cyclosporine) | endoplasmic reticulum | - | - | 8595701, 8361996
AM1ACCSitr | AM1Ac (cyclosporine) [cytosol] <=> AM1Ac (cyclosporine) [endoplasmic reticulum] | several | - | - | -
efflux of AM1Ac-cyclosporine into hepatic vein | AM1Ac (cyclosporine) [cytosol] <=> AM1Ac (cyclosporine) [extracellular space] | several | - | - | 1788988, 8361996, 8595701, 3276417, 9626758
uptake of atorvastatin by enterocytes by MCT1 | H+ [extracellular space] + atorvastatin-acid [extracellular space] <=> H+ [cytosol] + atorvastatin-acid [cytosol] | several | - | SLC16A1 | 10751037, 14695265, 9639576
uptake of atorvastatin by enterocytes | Bicarbonate [cytosol] + atorvastatin-acid [extracellular space] <=> Bicarbonate [extracellular space] + atorvastatin-acid [cytosol] | several | - | SLCO2B1 | 21710988
passive diffusion of atorvastatin into enterocytes | atorvastatin-acid [extracellular space] <=> atorvastatin-acid [cytosol] | several | - | - | 21710988, 14531725
uptake of 2-hydroxy-atorvastatin-acid into hepatocytes | Bicarbonate [cytosol] + 2-hydroxy-atorvastatin-acid / ortho-hydroxy-atorvastatin acid [extracellular space] <=> Bicarbonate [extracellular space] + 2-hydroxy-atorvastatin-acid / ortho-hydroxy-atorvastatin acid [cytosol] | several | - | SLCO1B1 or SLCO2B1 | 21942630
efflux of 2-hydroxy-atorvastatin-acid into portal blood | 2-hydroxy-atorvastatin-acid / ortho-hydroxy-atorvastatin acid [cytosol] <=> 2-hydroxy-atorvastatin-acid / ortho-hydroxy-atorvastatin acid [extracellular space] | several | - | - | 14531725, 9804052, 12036392, 18720283
uptake of 2-hydroxy-atorvastatin-lactone into hepatocytes | Bicarbonate [cytosol] + 2-hydroxy-atorvastatin-lactone / ortho-hydroxy-atorvastatin lactone [extracellular space] <=> Bicarbonate [extracellular space] + 2-hydroxy-atorvastatin-lactone / ortho-hydroxy-atorvastatin lactone [cytosol] | several | - | SLCO1B1 or SLCO2B1 | 21942630
efflux of 2-hydroxy-atorvastatin-lactone into portal blood | 2-hydroxy-atorvastatin-lactone / ortho-hydroxy-atorvastatin lactone [cytosol] <=> 2-hydroxy-atorvastatin-lactone / ortho-hydroxy-atorvastatin lactone [extracellular space] | several | - | - | 14531725, 9804052, 12036392, 18720283
uptake of 3-alpha-5-beta-dihydroxy pravastatin by hepatocytes | Bicarbonate [cytosol] + 3'-alpha,5'beta-dihydroxy-pravastatin / 3'-alpha5'beta6'beta-trihydroxy pravastatin [extracellular space] <=> Bicarbonate [extracellular space] + 3'-alpha,5'beta-dihydroxy-pravastatin / 3'-alpha5'beta6'beta-trihydroxy pravastatin [cytosol] | several | - | SLCO1B1 or SLCO2B1 | 17177112
3-alpha-5-beta-dihydroxy pravastatin exit into portal blood | 3'-alpha,5'beta-dihydroxy-pravastatin / 3'-alpha5'beta6'beta-trihydroxy pravastatin [cytosol] <=> 3'-alpha,5'beta-dihydroxy-pravastatin / 3'-alpha5'beta6'beta-trihydroxy pravastatin [extracellular space] | several | - | - | 11192473
uptake of 3-hydroxy pravastatin by hepatocytes | Bicarbonate [cytosol] + 3'-S-hydroxy-pravastatin [extracellular space] <=> Bicarbonate [extracellular space] + 3'-S-hydroxy-pravastatin [cytosol] | several | - | SLCO1B1 or SLCO2B1 | 17177112
3-hydroxy pravastatin exit into portal blood | 3'-S-hydroxy-pravastatin [cytosol] <=> 3'-S-hydroxy-pravastatin [extracellular space] | several | - | - | 11192473
uptake of 3-alpha-iso-pravastatin by hepatocytes | Bicarbonate [cytosol] + 3-alpha-iso-pravastatin [extracellular space] <=> Bicarbonate [extracellular space] + 3-alpha-iso-pravastatin [cytosol] | several | - | SLCO1B1 or SLCO2B1 | 17177112
3-alpha-iso-pravastatin exit into portal blood | 3-alpha-iso-pravastatin [cytosol] <=> 3-alpha-iso-pravastatin [extracellular space] | several | - | - | 11192473
uptake of 4-hydroxy-atorvastatin-acid into hepatocytes | Bicarbonate [cytosol] + 4-hydroxy-atorvastatin-acid / para-hydroxy-atorvastatin acid [extracellular space] <=> Bicarbonate [extracellular space] + 4-hydroxy-atorvastatin-acid / para-hydroxy-atorvastatin acid [cytosol] | several | - | SLCO1B1 or SLCO2B1 | 21942630
efflux of 4-hydroxy-atorvastatin-acid into portal blood | 4-hydroxy-atorvastatin-acid / para-hydroxy-atorvastatin acid [cytosol] <=> 4-hydroxy-atorvastatin-acid / para-hydroxy-atorvastatin acid [extracellular space] | several | - | - | 14531725, 9804052, 12036392, 18720283
uptake of 4-hydroxy-atorvastatin-lactone into hepatocytes | Bicarbonate [cytosol] + 4-hydroxy-atorvastatin-lactone / para-hydroxy-atorvastatin lactone [extracellular space] <=> Bicarbonate [extracellular space] + 4-hydroxy-atorvastatin-lactone / para-hydroxy-atorvastatin lactone [cytosol] | several | - | SLCO1B1 or SLCO2B1 | 21942630
efflux of 4-hydroxy-atorvastatin-lactone into portal blood | 4-hydroxy-atorvastatin-lactone / para-hydroxy-atorvastatin lactone [cytosol] <=> 4-hydroxy-atorvastatin-lactone / para-hydroxy-atorvastatin lactone [extracellular space] | several | - | - | 14531725, 9804052, 12036392, 18720283
uptake of 6-epi-pravastatin by hepatocytes | Bicarbonate [cytosol] + 6-epipravastatin [extracellular space] <=> Bicarbonate [extracellular space] + 6-epipravastatin [cytosol] | several | - | SLCO1B1 or SLCO2B1 | 17177112
6-epi-pravastatin exit into portal blood | 6-epipravastatin [cytosol] <=> 6-epipravastatin [extracellular space] | several | - | - | 11192473
uptake of atorvastatin-lactone into hepatocytes | Bicarbonate [cytosol] + atorvastatin-lactone [extracellular space] <=> Bicarbonate [extracellular space] + atorvastatin-lactone [cytosol] | several | - | SLCO1B1 or SLCO2B1 | 21942630
conversion of lactone to acid form of atorvastatin in hepatocytes | H2O + atorvastatin-lactone => H+ + atorvastatin-acid | cytosol | 3.1.1.2 | PON3 | 11038166, 14531725, 11950779
cerivastatin uptake by hepatocytes | Bicarbonate [cytosol] + cerivastatin [extracellular space] <=> Bicarbonate [extracellular space] + cerivastatin [cytosol] | several | - | SLCO1B1 | 20516252
cerivastatin uptake by enterocytes | cerivastatin [extracellular space] <=> cerivastatin [cytosol] | several | - | - | 10976657
uptake of fluvastatin by enterocytes | Bicarbonate [cytosol] + fluvastatin [extracellular space] <=> Bicarbonate [extracellular space] + fluvastatin [cytosol] | several | - | SLCO2B1 | -
FVSitr | fluvastatin [cytosol] <=> fluvastatin [endoplasmic reticulum] | several | - | - | -
uptake of pitavastatin by enterocytes | Bicarbonate [cytosol] + pitavastatin [extracellular space] <=> Bicarbonate [extracellular space] + pitavastatin [cytosol] | several | - | SLCO1A2 or SLCO2B1 | -
uptake of pravastatin by enterocytes | Bicarbonate [cytosol] + pravastatin [extracellular space] <=> Bicarbonate [extracellular space] + pravastatin [cytosol] | several | - | SLCO2B1 | 12724351
uptake of rosuvastatin by enterocytes | Bicarbonate [cytosol] + rosuvastatin [extracellular space] <=> Bicarbonate [extracellular space] + rosuvastatin [cytosol] | several | - | SLCO1A2 or SLCO2B1 | -
uptake of simvastatin by hepatocytes | Bicarbonate [cytosol] + simvastatin lactone form [extracellular space] <=> Bicarbonate [extracellular space] + simvastatin lactone form [cytosol] | several | - | SLCO1B1 | 21245207, 19785645, 21942630, 21436344, 9334206
uptake of torasemide into enterocytes via antiport | Bicarbonate [cytosol] + Torasemide [extracellular space] <=> Bicarbonate [extracellular space] + Torasemide [cytosol] | several | - | - | -
efflux of Torasemide into hepatic vein | Chloride [extracellular space] + Torasemide [cytosol] <=> Chloride [cytosol] + Torasemide [extracellular space] | several | - | - | 9474471, 16934049, 10919840
uptake of Losartan-E3174 into hepatocytes | Chloride [cytosol] + Losartan-E3174/ losartan-M6 [extracellular space] <=> Chloride [extracellular space] + Losartan-E3174/ losartan-M6 [cytosol] | several | - | - | 12024214
uptake of Losartan-N2-glucuronide / Losartan-M7 into hepatocytes | Chloride [cytosol] + Losartan-N2-glucuronide / Losartan-M7 [extracellular space] <=> Chloride [extracellular space] + Losartan-N2-glucuronide / Losartan-M7 [cytosol] | several | - | - | 12024214
uptake of losartan via antiport into enterocytes | Chloride [cytosol] + Losartan [extracellular space] <=> Chloride [extracellular space] + Losartan [cytosol] | several | - | - | 12024214
uptake of losartan via diffusion into enterocytes | Losartan [extracellular space] <=> Losartan [cytosol] | several | - | - | 10725273, 18824524
uptake of Losartan-N2-glucuronide / Losartan-M7 into hepatocytes via diffusion | Losartan-N2-glucuronide / Losartan-M7 [extracellular space] <=> Losartan-N2-glucuronide / Losartan-M7 [cytosol] | several | - | - | 16029066
uptake of Losartan-E3174 into hepatocytes via diffusion | Losartan-E3174/ losartan-M6 [extracellular space] <=> Losartan-E3174/ losartan-M6 [cytosol] | several | - | - | 16029066
uptake of torasemide into hepatocytes via OAT1 | 2-Oxoglutarate [cytosol] + Sodium [extracellular space] + Torasemide [extracellular space] <=> Sodium [cytosol] + 2-Oxoglutarate [extracellular space] + Torasemide [cytosol] | several | - | SLC22A6 | 15039295, 16934049, 15592327, 10919840
uptake of torasemide into enterocytes via diffusion | Torasemide [extracellular space] <=> Torasemide [cytosol] | several | - | - | -
uptake of simvastatin by enterocytes | simvastatin lactone form [extracellular space] <=> simvastatin lactone form [cytosol] | several | - | - | 16714062
exit of rosuvastatin into hepatic vein | rosuvastatin [cytosol] <=> rosuvastatin [extracellular space] | several | - | - | 11256847, 14693307
pravastatin exit into portal blood | pravastatin [cytosol] <=> pravastatin [extracellular space] | several | - | - | 11192473
efflux of pitavastatin from enterocytes into portal blood | pitavastatin [cytosol] <=> pitavastatin [extracellular space] | several | - | - | 17721009, 17657716, 17086094
hydrolysis of lactone to fluvastatin in hepatocytes | H2O + trans-lactone-fluvastatin => fluvastatin | endoplasmic reticulum | - | - | 15801541, 11950779, 8104114
uptake of ibuprofen-R into hepatocytes | Urate [cytosol] + ibuprofen-R [extracellular space] => Urate [extracellular space] + ibuprofen-R [cytosol] | several | - | - | 9918568, 21389119, 10462545, 18309312, 12883891
passive diffusion of ibuprofen_R | ibuprofen-R [extracellular space] <=> ibuprofen-R [cytosol] | several | - | - | 20726987, 10688277
uptake of ibuprofen-S into hepatocytes | Urate [cytosol] + ibuprofen-S [extracellular space] => Urate [extracellular space] + ibuprofen-S [cytosol] | several | - | - | 9918568, 21389119, 10462545, 18309312, 12883891
passive diffusion of ibuprofen_S | ibuprofen-S [extracellular space] <=> ibuprofen-S [cytosol] | several | - | - | 20726987
lactonization of hydroxy metabolite of nifedipine in hepatocytes | H+ + hydroxy metabolite of nifedipine <=> H2O + lactone form of nifedipine | cytosol | - | - | 3203042, 12814972, 3609112
exit of lactone form of nifedipine into portal vein | lactone form of nifedipine [cytosol] <=> lactone form of nifedipine [extracellular space] | several | - | - | 3203042
exit of hydroxy metabolite of nifedipine into portal vein | hydroxy metabolite of nifedipine [cytosol] <=> hydroxy metabolite of nifedipine [extracellular space] | several | - | - | 3203042
TLACFVSitr | trans-lactone-fluvastatin [endoplasmic reticulum] <=> trans-lactone-fluvastatin [cytosol] | several | - | - | -
exit of trans-lactone-fluvastatin into hepatic vein for excretion in urine | trans-lactone-fluvastatin [cytosol] <=> trans-lactone-fluvastatin [extracellular space] | several | - | - | 8104114, 11368292
H2O2itr | Hydrogen Peroxide [endoplasmic reticulum] <=> Hydrogen Peroxide [cytosol] | several | - | - | -
AM1CCSitr | AM1c (cyclosporine) [endoplasmic reticulum] <=> AM1c (cyclosporine) [cytosol] | several | - | - | -
efflux of AM1c-cyclosporine into hepatic vein | AM1c (cyclosporine) [cytosol] <=> AM1c (cyclosporine) [extracellular space] | several | - | - | 8361996, 8595701, 3276417, 1788988, 9626758
uptake of oxypurinol by hepatocytes | oxypurinol [extracellular space] <=> oxypurinol [cytosol] | several | - | SLC22A7 | 17655371
release of oxypurinol into portal blood | H+ [cytosol] + oxypurinol [cytosol] <=> H+ [extracellular space] + oxypurinol [extracellular space] | several | - | - | 17655371